Heme synthesis in Cutibacterium acnes HL072PA1
Subsystem of AGORA2 Cutibacterium acnes HL072PA1, a genome-scale metabolic model of Cutibacterium acnes HL072PA1, version 2.01. It holds 10 reactions and 11 genes.

reaction | equation | compartment | EC | gene rule | PMID
G1SAT: glutamate-1-semialdehyde aminotransferase | L-Glutamate 1-semialdehyde <=> 5-Amino-4-oxopentanoate | cytosol | 5.4.3.8 | HMPREF9572_RS01200 | -
PPBNGS: Porphobilinogen Synthase | 2 5-Amino-4-oxopentanoate => 2 H2O + H+ + Porphobilinogen | cytosol | 4.2.1.24 | HMPREF9572_RS01195 | -
HMBS: Hydroxymethylbilane Synthase | H2O + 4 Porphobilinogen => Hydroxymethylbilane + 4 Ammonium | cytosol | 2.5.1.61, 4.3.1.8 | HMPREF9572_RS01185 | -
UPP3S: Uroporphyrinogen-Iii Synthase | Hydroxymethylbilane => H2O + Uroporphyrinogen III | cytosol | 4.2.1.75 | HMPREF9572_RS01190 or HMPREF9572_RS01110 | -
UPPDC1: Uroporphyrinogen Decarboxylase (Uroporphyrinogen Iii) | 4 H+ + Uroporphyrinogen III => 4 CO2 + Coproporphyrinogen III | cytosol | 4.1.1.37 | HMPREF9572_RS01175 | -
CPPPGO: Coproporphyrinogen Oxidase (O2 Required) | Coproporphyrinogen III + 2 H+ + O2 => 2 CO2 + 2 H2O + Protoporphyrinogen IX | cytosol | 1.3.3.3 | HMPREF9572_RS05400 | -
PPPH: protoporphyrin hydrolase | 3 O2 + 2 Protoporphyrinogen IX => 6 H2O + 2 Protoporphyrin | cytosol | 1.3.3.4 | HMPREF9572_RS01180 or HMPREF9572_RS09955 | -
FCLTc: Ferrochelatase, Cytosol | Fe2+ + Protoporphyrin => 2 H+ + Protoheme | cytosol | - | HMPREF9572_RS01165 | -
HEMEOS: Heme O synthase | Farnesyl diphosphate + H2O + Protoheme => Heme O + Diphosphate | cytosol | 2.5.1.- | HMPREF9572_RS08010 | -
UPPDC2b: uroporphyrinogen decarboxylase (uroporphyrinogen I) | UroporphyrinogenI + 4 H+ => 4 CO2 + Coproporphyrinogen I | cytosol | 4.1.1.37 | HMPREF9572_RS01175 | -